One subsystem of filtered-Reactions.tbl (DriesClose/Validation-PaRMMoSaHN), a genome-scale metabolic model of an organism or community that the file does not name: 22 reactions and 7 genes.

reaction | equation | compartment | EC | gene rule | PMID
Ethanol:NAD+ oxidoreductase | NAD + Ethanol <=> H+ + NADH + Acetaldehyde | cytosol | 1.1.1.1 | KMAKEL_11665 | -
Acetaldehyde:NAD+ oxidoreductase | H2O + NAD + Acetaldehyde => 2 H+ + NADH + Acetate | cytosol | 1.2.1.3, 1.1.1.70 | KMAKEL_18435 or KMAKEL_18440 | -
3-aminopropanal:NAD+ oxidoreductase | 2 H+ + NADH + beta-Alanine <=> H2O + NAD + 3-Aminopropanal | cytosol | 1.2.1.3, 1.1.1.70 | KMAKEL_18435 or KMAKEL_18440 | -
Glycerol:NAD+ oxidoreductase | NAD + Glycerol <=> H+ + NADH + D-Glyceraldehyde | cytosol | 1.1.1.1 | KMAKEL_02950 or KMAKEL_11665 or KMAKEL_13125 | -
Retinol:NAD+ oxidoreductase | NAD + Retinol <=> H+ + NADH + Retinal | cytosol | 1.1.1.1 | KMAKEL_11665 | -
Propane-1,3-diol:NAD+ 1-oxidoreductase | H+ + NADH + Propanal <=> NAD + Optal | cytosol | 1.1.1.1 | KMAKEL_07150 or KMAKEL_11665 or KMAKEL_13690 or KMAKEL_18435 or KMAKEL_18440 | -
Phenylethylalcohol:NAD+ oxidoreductase | NAD + 2-phenylethanol <=> H+ + NADH + alpha-Tolualdehyde | cytosol | 1.1.1.1 | KMAKEL_11665 | -
3,4-Dihydroxyphenylacetaldehyde:NAD+ oxidoreductase | H2O + NAD + Protocatechuatealdehyde <=> 2 H+ + NADH + Homoprotocatechuate | cytosol | 1.2.1.3, 1.1.1.70 | KMAKEL_18435 or KMAKEL_18440 | -
4-Hydroxyphenylethanol:NAD+ oxidoreductase | NAD + Tyrosol <=> H+ + NADH + 4-Hydroxyphenylacetaldehyde | cytosol | 1.1.1.1 | KMAKEL_11665 | -
rxn03282 | NAD + 5beta-Cholestane-3alpha,7alpha,26-triol <=> H+ + NADH + 3alpha,7alpha-Dihydroxy-5beta-cholestan-26-al | cytosol | 1.1.1.1 | KMAKEL_11665 | -
3,4-Dihydroxyphenylethyleneglycol:NAD+ oxidoreductase | NAD + 3,4-Dihydroxyphenylethyleneglycol <=> H+ + NADH + 3,4-Dihydroxymandelaldehyde | cytosol | 1.1.1.1 | KMAKEL_11665 | -
3,4-Dihydroxymandelaldehyde:NAD+ oxidoreductase | H2O + NAD + 3,4-Dihydroxymandelaldehyde <=> 2 H+ + NADH + Dihydroxymandelic acid | cytosol | 1.2.1.3, 1.1.1.70 | KMAKEL_18435 or KMAKEL_18440 | -
3-Methoxy-4-hydroxyphenylglycolaldehyde:NAD+ oxidoreductase | H2O + NAD + 3-Methoxy-4-hydroxyphenylglycolaldehyde <=> 2 H+ + NADH + Vanillylmandelic acid | cytosol | 1.2.1.3, 1.1.1.70 | KMAKEL_18435 or KMAKEL_18440 | -
3-Methylbutanol:NAD(P) oxidoreductase | NAD + Isoamyl alcohol <=> H+ + NADH + 3-Methylbutanal | cytosol | 1.1.1.1 | KMAKEL_11665 | -
1-hydroxymethylnaphthalene:NAD+ oxidoreductase | NAD + 1-Naphthalenemethanol <=> H+ + NADH + 1-Naphthaldehyde | cytosol | 1.1.1.1 | KMAKEL_11665 | -
(2-naphthyl)methanol:NAD+ oxidoreductase | NAD + (2-Naphthyl)methanol <=> H+ + NADH + 2-Naphthaldehyde | cytosol | 1.1.1.1 | KMAKEL_11665 | -
Trichloroethanol:NAD+ oxidoreductase | H+ + NADH + Chloral hydrate => H2O + NAD + Trichloroethanol | cytosol | 1.1.1.1 | KMAKEL_11665 | -
alcophosphamide:NAD+ oxidoreductase | H+ + NADH + Aldophosphamide <=> NAD + Alcophosphamide | cytosol | 1.1.1.1 | KMAKEL_11665 | -
2-phenyl-1,3-propanediol monocarbamate:NAD+ oxidoreductase | NAD + 2-Phenyl-1,3-propanediol monocarbamate <=> H+ + NADH + 3-Carbamoyl-2-phenylpropionaldehyde | cytosol | 1.1.1.1 | KMAKEL_11665 | -
4-hydroxy-5-phenyltetrahydro-1,3-oxazin-2-one:NAD+ oxidoreductase | NAD + 4-Hydroxy-5-phenyltetrahydro-1,3-oxazin-2-one <=> H+ + NADH + 5-Phenyl-1,3-oxazinane-2,4-dione | cytosol | 1.1.1.1 | KMAKEL_11665 | -
trans-3-Chloro-2-propene-1-ol:NAD+ oxidoreductase | NAD + trans-3-Chloro-2-propene-1-ol <=> H+ + NADH + 3-Chloroallyl aldehyde | cytosol | 1.1.1.1 | KMAKEL_11665 | -
cis-3-Chloro-2-propene-1-ol:NAD+ oxidoreductase | NAD + cis-3-Chloro-2-propene-1-ol <=> H+ + NADH + cis-3-Chloroallyl aldehyde | cytosol | 1.1.1.1 | KMAKEL_11665 | -

Subsystem: L-tryptophan degradation V (side chain pathway)